Lysine biosynthesis in an organism or community that the file does not name
Subsystem of 645463.57.PATRIC.KEGGprot.bhi (csbl/cdifficile_diet_interactions), a genome-scale metabolic model of an organism or community that the file does not name. It holds 12 reactions and 36 genes.
The model file names no subsystems; reactions are grouped by the subsystem or pathway that their identifiers have in BiGG, VMH, KEGG or MetaCyc, so a group may be only a fragment of its pathway.
The model names genes by KEGG entries, such as cdc:CD196_3040. These are probably homologs, not this organism's own genes.

reaction | equation | compartment | EC | gene rule | PMID
(S)-2,3,4,5-tetrahydropyridine-2,6-dicarboxylate:NAD(P)+ oxidoreductase | tetrahydrodipicolinate + NAD <=> Dihydrodipicolinate + NADH + H+ | cytosol | 1.3.1.26 | cdc:CD196_3040 or cdf:CD630_32290 | -
(S)-2,3,4,5-tetrahydropyridine-2,6-dicarboxylate:NAD(P)+ oxidoreductase | NADP + tetrahydrodipicolinate <=> NADPH + H+ + Dihydrodipicolinate | cytosol | 1.3.1.26 | cdc:CD196_3040 or cdf:CD630_32290 | -
2-Aminoadipic Aminotransferase | L-2-Aminoadipate + 2-Oxoglutarate <=> 2-Oxoadipate + L-Glutamate | cytosol | 2.6.1.39 | dai:Desaci_2415 or aoe:Clos_1183 or cdrk:B9W14_12950 or roc:HF520_02675 or cdc:CD196_2268 or cck:Ccar_08480 or cdc:CD196_3478 or mas:Mahau_2250 or dgi:Desgi_0526 | -
N-Succinyl-L-2,6-Diaminoheptanedioate:2-Oxoglutarate Amino-Transferase | 2-Oxoglutarate + N-Succinyl-L-2,6-diaminopimelate <=> L-Glutamate + N-Succinyl-L-2-amino-6-oxopimelate | cytosol | 2.6.1.17 | cdc:CD196_1901 | -
Succinyl-Coa:2,3,4,5-Tetrahydropyridine-2,6-Dicarboxylate N-Succinyltransferase | H2O + Succinyl-CoA + tetrahydrodipicolinate <=> N-Succinyl-L-2-amino-6-oxopimelate + CoA | cytosol | 2.3.1.117 | cdc:CD196_3041 | -
N-Succinyl-LL-2,6-diaminoheptanedioate amidohydrolase | N-Succinyl-L-2,6-diaminopimelate + H2O <=> Succinate + LL-2,6-Diaminopimelate | cytosol | 3.5.1.18 | jeh:EJN90_09380 or cdc:CD196_0307 or lacy:A4V08_35160 or cdc:CD196_1852 or cdc:CD196_0152 or plx:CW734_04390 or puf:UFO1_1051 or bsj:UP17_02535 or tli:Tlie_0019 or pub:SAR11_0462 | -
DAPE | LL-2,6-Diaminopimelate <=> meso-2,6-Diaminopimelate | cytosol | 5.1.1.7 | cdc:CD196_2430 | -
Udp-N-Acetylmuramoyl-L-Alanyl-D-Glutamate:(L)-Meso-2,6-Diaminoheptanedioate Gamma-Ligase (Adp-Forming) | meso-2,6-Diaminopimelate + UDP-N-acetylmuramoyl-L-alanyl-D-glutamate + ATP => UDP-N-acetylmuramoyl-L-alanyl-D-gamma-glutamyl-meso-2-6-diaminopimelate + ADP + Phosphate + H+ | cytosol | 6.3.2.13 | cdc:CD196_2505 or smur:BWP33_05770 | -
UDP-N-acetylmuramoyl-L-alanyl-D-glutamyl-meso-2,6-diaminopimeloyl-D-alanyl-D-alanine synthetase | ATP + Ala-Ala + UDP-N-acetylmuramoyl-L-alanyl-D-gamma-glutamyl-meso-2-6-diaminopimelate <=> ADP + Phosphate + H+ + UDP-N-acetylmuramoyl-L-alanyl-D-glutamyl-6-carboxy-L-lysyl-D-alanyl- D-alanine | cytosol | 6.3.2.10, 6.3.2.15 | cdc:CD196_2496 or halk:CUU95_12670 or dsf:UWK_01734 or thu:AC731_011185 | -
DAP-decarboxylase | H+ + meso-2,6-Diaminopimelate => CO2 + L-Lysine | cytosol | 4.1.1.20 | cdc:CD196_1917 or caer:CSV91_01285 or cdc:CD196_1728 | -
N6-Acetyl-LL-2,6-diaminoheptanedioate amidohydrolase | N-acetyl-LL-2,6-diaminopimelate + H2O <=> LL-2,6-Diaminopimelate + Acetate | cytosol | 3.5.1.47 | mpz:Marpi_0578 or cdf:CD630_32210 | -
Homocitrate Synthase | H2O + Acetyl-CoA + 2-Oxoglutarate => Homocitrate + CoA + H+ | cytosol | 2.3.3.14, 4.1.3.21 | cdc:CD196_0781 | -